AGORA2 Enterococcus faecium UAA825: Starch and sucrose metabolism
Organism: Enterococcus faecium UAA825
9 reactions and 10 genes.

1. 1,4-beta-D-Glucan glucohydrolase, EC 3.2.1.21
   cellobiose + H2O → 2 D-glucose  (cytosol)
   Genes: SKM_RS06175 or SKM_RS10650 or SKM_RS04530 or SKM_RS09585

2. beta-glucosidase (methyl-alpha-D-glucoside), EC 3.2.1.21
   H2O + alpha-Methyl-D-glucoside ⇌ D-glucose + methanol  (cytosol)
   Genes: SKM_RS09585 or SKM_RS10650 or SKM_RS04530 or SKM_RS06175

3. beta-glucosidase, EC 3.2.1.21
   H2O + beta-Methylglucoside ⇌ D-glucose + methanol  (cytosol)
   Genes: SKM_RS09585 or SKM_RS10650 or SKM_RS04530 or SKM_RS06175

4. Maltose phosphorylase, EC 2.4.1.8
   Maltose + phosphate ⇌ beta D-Glucose 1-phosphate + D-glucose  (cytosol)
   Genes: (SKM_RS04940 or SKM_RS08110) and (SKM_RS04940 or SKM_RS08110)

5. alpha,alpha-Trehalose:orthophosphate beta-D-glucosyltransferase, EC 2.4.1.64
   phosphate + Trehalose ⇌ beta D-Glucose 1-phosphate + D-glucose  (cytosol)
   Genes: (SKM_RS08110 or SKM_RS04940) and (SKM_RS04940 or SKM_RS08110)

6. Alpha-Glucosidase, EC 3.2.1.20
   H2O + Maltose → 2 D-glucose  (cytosol)
   Genes: SKM_RS12300

7. maltose-6-phosphate hydrolase, EC 3.2.1.122
   H2O + Maltose 6-phosphate → D-Glucose 6-phosphate + D-glucose  (cytosol)
   Genes: SKM_RS10420

8. maltose O-acetyltransferase, EC 2.3.1.79
   Acetyl-CoA + Maltose ⇌ Acetyl-maltose + CoA  (cytosol)
   Genes: SKM_RS03940

9. trehalose-6-phosphate hydrolase, EC 3.2.1.93
   H2O + alpha,alpha-Trehalose 6-phosphate → D-Glucose 6-phosphate + D-glucose  (cytosol)
   Genes: SKM_RS05130